ecModel (SysBioChalmers/EnzymeConstrained_humanModels): Transport (part 59 of 114)
Organism: Homo sapiens
21726 reactions and 2353 genes.
The model file names no subsystems; reactions are grouped by the subsystem or pathway that their identifiers have in BiGG, VMH, KEGG or MetaCyc, so a group may be only a fragment of its pathway.

reaction | equation | compartment | EC | gene rule | PMID
HMR_6560No2: (No2) | pmet_HMR_6560 [cytosol] + 9.6848e-07 prot_Q9BT40 [extracellular] -> 1D-myo-inositol-1,4-bisphosphate [cytosol] + Pi [cytosol] | several | - | INPP5K | -
HMR_6560No3: (No3) | pmet_HMR_6560 [cytosol] + 9.6848e-07 prot_Q15735 [extracellular] -> 1D-myo-inositol-1,4-bisphosphate [cytosol] + Pi [cytosol] | several | - | INPP5J | -
HMR_6562No1: (No1) | 1.71204e-05 prot_Q9NX62 [extracellular] + pmet_HMR_6562 [cytosol] -> inositol [cytosol] + Pi [cytosol] | several | - | BPNT2 | -
HMR_6562No2: (No2) | 1.71204e-05 prot_P29218 [extracellular] + pmet_HMR_6562 [cytosol] -> inositol [cytosol] + Pi [cytosol] | several | - | IMPA1 | -
HMR_6562No3: (No3) | 1.71204e-05 prot_O14732 [extracellular] + pmet_HMR_6562 [cytosol] -> inositol [cytosol] + Pi [cytosol] | several | - | IMPA2 | -
HMR_6563No1: (No1) | pmet_HMR_6563 [cytosol] + 0.000252525 prot_Q96DU7 [extracellular] -> 1D-myo-inositol-1,3,4,5-tetrakisphosphate [cytosol] + ADP [cytosol] | several | - | ITPKC | -
HMR_6563No2: (No2) | pmet_HMR_6563 [cytosol] + 0.000252525 prot_P23677 [extracellular] -> 1D-myo-inositol-1,3,4,5-tetrakisphosphate [cytosol] + ADP [cytosol] | several | - | ITPKA | -
HMR_6563No3: (No3) | pmet_HMR_6563 [cytosol] + 0.000252525 prot_P27987 [extracellular] -> 1D-myo-inositol-1,3,4,5-tetrakisphosphate [cytosol] + ADP [cytosol] | several | - | ITPKB | -
HMR_6565No1: (No1) | 9.6848e-07 prot_Q14642 [extracellular] + pmet_HMR_6565 [cytosol] -> 1D-myo-inositol-1,3,4-trisphosphate [cytosol] + Pi [cytosol] | several | - | INPP5A | -
HMR_6565No2: (No2) | 9.6848e-07 prot_Q9BT40 [extracellular] + pmet_HMR_6565 [cytosol] -> 1D-myo-inositol-1,3,4-trisphosphate [cytosol] + Pi [cytosol] | several | - | INPP5K | -
HMR_6565No3: (No3) | pmet_HMR_6565 [cytosol] + 2.86074e-07 prot_Q92835 [extracellular] -> 1D-myo-inositol-1,3,4-trisphosphate [cytosol] + Pi [cytosol] | several | - | INPP5D | -
HMR_6565No4: (No4) | 9.6848e-07 prot_Q15735 [extracellular] + pmet_HMR_6565 [cytosol] -> 1D-myo-inositol-1,3,4-trisphosphate [cytosol] + Pi [cytosol] | several | - | INPP5J | -
HMR_6570No1: (No1) | 2.86074e-07 prot_Q96PE3 [extracellular] + pmet_HMR_6570 [cytosol] -> 1D-myo-inositol-3-phosphate [cytosol] + Pi [cytosol] | several | - | INPP4A | -
HMR_6570No2: (No2) | 2.86074e-07 prot_O15327 [extracellular] + pmet_HMR_6570 [cytosol] -> 1D-myo-inositol-3-phosphate [cytosol] + Pi [cytosol] | several | - | INPP4B | -
HMR_6571No1: (No1) | 1.71204e-05 prot_Q9NX62 [extracellular] + pmet_HMR_6571 [cytosol] -> inositol [cytosol] + Pi [cytosol] | several | - | BPNT2 | -
HMR_6571No2: (No2) | 1.71204e-05 prot_P29218 [extracellular] + pmet_HMR_6571 [cytosol] -> inositol [cytosol] + Pi [cytosol] | several | - | IMPA1 | -
HMR_6571No3: (No3) | 1.71204e-05 prot_O14732 [extracellular] + pmet_HMR_6571 [cytosol] -> inositol [cytosol] + Pi [cytosol] | several | - | IMPA2 | -
HMR_6579No1: (No1) | 0.000601055 prot_O14986 [extracellular] + pmet_HMR_6579 [cytosol] -> 1-phosphatidyl-1D-myo-inositol-5-phosphate [cytosol] + ADP [cytosol] | several | - | PIP5K1B | -
HMR_6579No2: (No2) | 0.000601055 prot_Q99755 [extracellular] + pmet_HMR_6579 [cytosol] -> 1-phosphatidyl-1D-myo-inositol-5-phosphate [cytosol] + ADP [cytosol] | several | - | PIP5K1A | -
HMR_6579No3: (No3) | 0.000601055 prot_Q5T9C9 [extracellular] + pmet_HMR_6579 [cytosol] -> 1-phosphatidyl-1D-myo-inositol-5-phosphate [cytosol] + ADP [cytosol] | several | - | PIP5KL1 | -
HMR_6579No4: (No4) | 0.000601055 prot_O60331 [extracellular] + pmet_HMR_6579 [cytosol] -> 1-phosphatidyl-1D-myo-inositol-5-phosphate [cytosol] + ADP [cytosol] | several | - | PIP5K1C | -
HMR_6580No1: (No1) | 0.000601055 prot_O14986 [extracellular] + pmet_HMR_6580 [Golgi apparatus] -> 1-phosphatidyl-1D-myo-inositol-5-phosphate [Golgi apparatus] + ADP [Golgi apparatus] | several | - | PIP5K1B | -
HMR_6580No2: (No2) | 0.000601055 prot_Q99755 [extracellular] + pmet_HMR_6580 [Golgi apparatus] -> 1-phosphatidyl-1D-myo-inositol-5-phosphate [Golgi apparatus] + ADP [Golgi apparatus] | several | - | PIP5K1A | -
HMR_6580No3: (No3) | 0.000601055 prot_Q5T9C9 [extracellular] + pmet_HMR_6580 [Golgi apparatus] -> 1-phosphatidyl-1D-myo-inositol-5-phosphate [Golgi apparatus] + ADP [Golgi apparatus] | several | - | PIP5KL1 | -
HMR_6580No4: (No4) | 0.000601055 prot_O60331 [extracellular] + pmet_HMR_6580 [Golgi apparatus] -> 1-phosphatidyl-1D-myo-inositol-5-phosphate [Golgi apparatus] + ADP [Golgi apparatus] | several | - | PIP5K1C | -
HMR_6581No1: (No1) | 0.000601055 prot_O14986 [extracellular] + pmet_HMR_6581 [endoplasmic reticulum] -> 1-phosphatidyl-1D-myo-inositol-5-phosphate [endoplasmic reticulum] + ADP [endoplasmic reticulum] | several | - | PIP5K1B | -
HMR_6581No2: (No2) | 0.000601055 prot_Q99755 [extracellular] + pmet_HMR_6581 [endoplasmic reticulum] -> 1-phosphatidyl-1D-myo-inositol-5-phosphate [endoplasmic reticulum] + ADP [endoplasmic reticulum] | several | - | PIP5K1A | -
HMR_6581No3: (No3) | 0.000601055 prot_Q5T9C9 [extracellular] + pmet_HMR_6581 [endoplasmic reticulum] -> 1-phosphatidyl-1D-myo-inositol-5-phosphate [endoplasmic reticulum] + ADP [endoplasmic reticulum] | several | - | PIP5KL1 | -
HMR_6581No4: (No4) | 0.000601055 prot_O60331 [extracellular] + pmet_HMR_6581 [endoplasmic reticulum] -> 1-phosphatidyl-1D-myo-inositol-5-phosphate [endoplasmic reticulum] + ADP [endoplasmic reticulum] | several | - | PIP5K1C | -
HMR_6583No1: (No1) | 0.00231481 prot_Q6XPS3 [extracellular] + pmet_HMR_6583 [cytosol] -> PI pool [cytosol] + Pi [cytosol] | several | - | TPTE2 | -
HMR_6583No2: (No2) | 1.07666e-06 prot_P60484 [extracellular] + pmet_HMR_6583 [cytosol] -> PI pool [cytosol] + Pi [cytosol] | several | - | PTEN | -
HMR_6584No1: (No1) | 0.00231481 prot_Q6XPS3 [extracellular] + pmet_HMR_6584 [Golgi apparatus] -> PI pool [Golgi apparatus] + Pi [Golgi apparatus] | several | - | TPTE2 | -
HMR_6584No2: (No2) | 1.07666e-06 prot_P60484 [extracellular] + pmet_HMR_6584 [Golgi apparatus] -> PI pool [Golgi apparatus] + Pi [Golgi apparatus] | several | - | PTEN | -
HMR_6585No1: (No1) | 0.00231481 prot_Q6XPS3 [extracellular] + pmet_HMR_6585 [endoplasmic reticulum] -> PI pool [endoplasmic reticulum] + Pi [endoplasmic reticulum] | several | - | TPTE2 | -
HMR_6585No2: (No2) | 1.07666e-06 prot_P60484 [extracellular] + pmet_HMR_6585 [endoplasmic reticulum] -> PI pool [endoplasmic reticulum] + Pi [endoplasmic reticulum] | several | - | PTEN | -
HMR_6591No1: (No1) | 2.86074e-07 prot_Q9Y216 [extracellular] + pmet_HMR_6591 [cytosol] -> 1-phosphatidyl-1D-myo-inositol-5-phosphate [cytosol] + Pi [cytosol] | several | - | MTMR7 | -
HMR_6591No2: (No2) | 1.54321e-05 prot_Q9NRX4 [extracellular] + pmet_HMR_6591 [cytosol] -> 1-phosphatidyl-1D-myo-inositol-5-phosphate [cytosol] + Pi [cytosol] | several | - | PHPT1 | -
HMR_6591No3: (No3) | 2.86074e-07 prot_Q13613 [extracellular] + pmet_HMR_6591 [cytosol] -> 1-phosphatidyl-1D-myo-inositol-5-phosphate [cytosol] + Pi [cytosol] | several | - | MTMR1 | -
HMR_6591No4: (No4) | 2.86074e-07 prot_Q13614 [extracellular] + pmet_HMR_6591 [cytosol] -> 1-phosphatidyl-1D-myo-inositol-5-phosphate [cytosol] + Pi [cytosol] | several | - | MTMR2 | -
HMR_6591No5: (No5) | 2.86074e-07 prot_Q96EF0 [extracellular] + pmet_HMR_6591 [cytosol] -> 1-phosphatidyl-1D-myo-inositol-5-phosphate [cytosol] + Pi [cytosol] | several | - | MTMR8 | -
HMR_6591No6: (No6) | 2.86074e-07 prot_Q63HR2 [extracellular] + pmet_HMR_6591 [cytosol] -> 1-phosphatidyl-1D-myo-inositol-5-phosphate [cytosol] + Pi [cytosol] | several | - | TNS2 | -
HMR_6591No7: (No7) | 2.86074e-07 prot_Q86UY8 [extracellular] + pmet_HMR_6591 [cytosol] -> 1-phosphatidyl-1D-myo-inositol-5-phosphate [cytosol] + Pi [cytosol] | several | - | NT5DC3 | -
HMR_6591No8: (No8) | 2.86074e-07 prot_Q92562 [extracellular] + pmet_HMR_6591 [cytosol] -> 1-phosphatidyl-1D-myo-inositol-5-phosphate [cytosol] + Pi [cytosol] | several | - | FIG4 | -
HMR_6591No9: (No9) | 2.86074e-07 prot_Q32ZL2 [extracellular] + pmet_HMR_6591 [cytosol] -> 1-phosphatidyl-1D-myo-inositol-5-phosphate [cytosol] + Pi [cytosol] | several | - | PLPPR5 | -
HMR_6591No10: (No10) | 2.86074e-07 prot_Q8TCD5 [extracellular] + pmet_HMR_6591 [cytosol] -> 1-phosphatidyl-1D-myo-inositol-5-phosphate [cytosol] + Pi [cytosol] | several | - | NT5C | -
HMR_6591No11: (No11) | 2.86074e-07 prot_Q9BX95 [extracellular] + pmet_HMR_6591 [cytosol] -> 1-phosphatidyl-1D-myo-inositol-5-phosphate [cytosol] + Pi [cytosol] | several | - | SGPP1 | -
HMR_6591No12: (No12) | 2.86074e-07 prot_Q05D32 [extracellular] + pmet_HMR_6591 [cytosol] -> 1-phosphatidyl-1D-myo-inositol-5-phosphate [cytosol] + Pi [cytosol] | several | - | CTDSPL2 | -
HMR_6591No13: (No13) | 2.86074e-07 prot_Q9Y217 [extracellular] + pmet_HMR_6591 [cytosol] -> 1-phosphatidyl-1D-myo-inositol-5-phosphate [cytosol] + Pi [cytosol] | several | - | MTMR6 | -
HMR_6591No14: (No14) | 2.86074e-07 prot_O75319 [extracellular] + pmet_HMR_6591 [cytosol] -> 1-phosphatidyl-1D-myo-inositol-5-phosphate [cytosol] + Pi [cytosol] | several | - | DUSP11 | -
HMR_6591No15: (No15) | 2.86074e-07 prot_A2A3K4 [extracellular] + pmet_HMR_6591 [cytosol] -> 1-phosphatidyl-1D-myo-inositol-5-phosphate [cytosol] + Pi [cytosol] | several | - | PTPDC1 | -
HMR_6591No16: (No16) | 2.86074e-07 prot_Q8NBV4 [extracellular] + pmet_HMR_6591 [cytosol] -> 1-phosphatidyl-1D-myo-inositol-5-phosphate [cytosol] + Pi [cytosol] | several | - | PLPP7 | -
HMR_6591No17: (No17) | 2.86074e-07 prot_Q8IWX5 [extracellular] + pmet_HMR_6591 [cytosol] -> 1-phosphatidyl-1D-myo-inositol-5-phosphate [cytosol] + Pi [cytosol] | several | - | SGPP2 | -
HMR_6591No18: (No18) | 2.86074e-07 prot_Q8NCE2 [extracellular] + pmet_HMR_6591 [cytosol] -> 1-phosphatidyl-1D-myo-inositol-5-phosphate [cytosol] + Pi [cytosol] | several | - | MTMR14 | -
HMR_6591No19: (No19) | 2.86074e-07 prot_O15357 [extracellular] + pmet_HMR_6591 [cytosol] -> 1-phosphatidyl-1D-myo-inositol-5-phosphate [cytosol] + Pi [cytosol] | several | - | INPPL1 | -
HMR_6591No20: (No20) | 0.000198413 prot_Q10713 [extracellular] + pmet_HMR_6591 [cytosol] -> 1-phosphatidyl-1D-myo-inositol-5-phosphate [cytosol] + Pi [cytosol] | several | - | PMPCA | -
HMR_6591No21: (No21) | 1.71204e-05 prot_Q9Y2H2 [extracellular] + pmet_HMR_6591 [cytosol] -> 1-phosphatidyl-1D-myo-inositol-5-phosphate [cytosol] + Pi [cytosol] | several | - | INPP5F | -
HMR_6591No22: (No22) | 2.86074e-07 prot_Q9NPB1 [extracellular] + pmet_HMR_6591 [cytosol] -> 1-phosphatidyl-1D-myo-inositol-5-phosphate [cytosol] + Pi [cytosol] | several | - | NT5M | -
HMR_6591No23: (No23) | 2.86074e-07 prot_Q8IY26 [extracellular] + pmet_HMR_6591 [cytosol] -> 1-phosphatidyl-1D-myo-inositol-5-phosphate [cytosol] + Pi [cytosol] | several | - | PLPP6 | -
HMR_6591No24: (No24) | 2.86074e-07 prot_Q9NTJ5 [extracellular] + pmet_HMR_6591 [cytosol] -> 1-phosphatidyl-1D-myo-inositol-5-phosphate [cytosol] + Pi [cytosol] | several | - | SACM1L | -
HMR_6591No25: (No25) | 2.86074e-07 prot_Q86V88 [extracellular] + pmet_HMR_6591 [cytosol] -> 1-phosphatidyl-1D-myo-inositol-5-phosphate [cytosol] + Pi [cytosol] | several | - | MDP1 | -
HMR_6592No1: (No1) | 0.000601055 prot_O14986 [extracellular] + pmet_HMR_6592 [cytosol] -> ADP [cytosol] + phosphatidylinositol-3,4,5-trisphosphate [cytosol] | several | - | PIP5K1B | -
HMR_6592No2: (No2) | 0.000601055 prot_Q99755 [extracellular] + pmet_HMR_6592 [cytosol] -> ADP [cytosol] + phosphatidylinositol-3,4,5-trisphosphate [cytosol] | several | - | PIP5K1A | -
HMR_6592No3: (No3) | 0.000601055 prot_Q5T9C9 [extracellular] + pmet_HMR_6592 [cytosol] -> ADP [cytosol] + phosphatidylinositol-3,4,5-trisphosphate [cytosol] | several | - | PIP5KL1 | -
HMR_6592No4: (No4) | 0.000601055 prot_O60331 [extracellular] + pmet_HMR_6592 [cytosol] -> ADP [cytosol] + phosphatidylinositol-3,4,5-trisphosphate [cytosol] | several | - | PIP5K1C | -
HMR_6595No1: (No1) | 0.000601055 prot_O14986 [extracellular] + pmet_HMR_6595 [cytosol] -> ADP [cytosol] + phosphatidylinositol-3,4,5-trisphosphate [cytosol] | several | - | PIP5K1B | -
HMR_6595No2: (No2) | 0.000601055 prot_Q99755 [extracellular] + pmet_HMR_6595 [cytosol] -> ADP [cytosol] + phosphatidylinositol-3,4,5-trisphosphate [cytosol] | several | - | PIP5K1A | -
HMR_6595No3: (No3) | 0.000601055 prot_Q5T9C9 [extracellular] + pmet_HMR_6595 [cytosol] -> ADP [cytosol] + phosphatidylinositol-3,4,5-trisphosphate [cytosol] | several | - | PIP5KL1 | -
HMR_6595No4: (No4) | 0.000601055 prot_O60331 [extracellular] + pmet_HMR_6595 [cytosol] -> ADP [cytosol] + phosphatidylinositol-3,4,5-trisphosphate [cytosol] | several | - | PIP5K1C | -
HMR_7652No1: (No1) | pmet_HMR_7652 [cytosol] + 0.00925926 prot_Q9UHH9 [extracellular] -> 5-pp-inspP5 [cytosol] + ADP [cytosol] | several | - | IP6K2 | -
HMR_7652No2: (No2) | pmet_HMR_7652 [cytosol] + 7.30994e-06 prot_O43314 [extracellular] -> 5-pp-inspP5 [cytosol] + ADP [cytosol] | several | - | PPIP5K2 | -
HMR_7652No3: (No3) | pmet_HMR_7652 [cytosol] + 0.00925926 prot_Q96PC2 [extracellular] -> 5-pp-inspP5 [cytosol] + ADP [cytosol] | several | - | IP6K3 | -
HMR_7652No4: (No4) | pmet_HMR_7652 [cytosol] + 7.30994e-06 prot_Q6PFW1 [extracellular] -> 5-pp-inspP5 [cytosol] + ADP [cytosol] | several | - | PPIP5K1 | -
HMR_7652No5: (No5) | pmet_HMR_7652 [cytosol] + 0.00925926 prot_Q92551 [extracellular] -> 5-pp-inspP5 [cytosol] + ADP [cytosol] | several | - | IP6K1 | -
HMR_7654No1: (No1) | 0.00925926 prot_Q9UHH9 [extracellular] + pmet_HMR_7654 [nucleus] -> myo-inositol-hexakisphosphate [nucleus] + Pi [nucleus] | several | - | IP6K2 | -
HMR_7654No2: (No2) | 7.30994e-06 prot_O43314 [extracellular] + pmet_HMR_7654 [nucleus] -> myo-inositol-hexakisphosphate [nucleus] + Pi [nucleus] | several | - | PPIP5K2 | -
HMR_7654No3: (No3) | 0.00925926 prot_Q96PC2 [extracellular] + pmet_HMR_7654 [nucleus] -> myo-inositol-hexakisphosphate [nucleus] + Pi [nucleus] | several | - | IP6K3 | -
HMR_7654No4: (No4) | 7.30994e-06 prot_Q6PFW1 [extracellular] + pmet_HMR_7654 [nucleus] -> myo-inositol-hexakisphosphate [nucleus] + Pi [nucleus] | several | - | PPIP5K1 | -
HMR_7654No5: (No5) | 0.00925926 prot_Q92551 [extracellular] + pmet_HMR_7654 [nucleus] -> myo-inositol-hexakisphosphate [nucleus] + Pi [nucleus] | several | - | IP6K1 | -
HMR_7655No1: (No1) | pmet_HMR_7655 [cytosol] + 0.000347222 prot_Q8NFP7 [extracellular] -> myo-inositol-hexakisphosphate [cytosol] + Pi [cytosol] | several | - | NUDT10 | -
HMR_7655No2: (No2) | pmet_HMR_7655 [cytosol] + 1.15741e-06 prot_Q9NZJ9 [extracellular] -> myo-inositol-hexakisphosphate [cytosol] + Pi [cytosol] | several | - | NUDT4 | -
HMR_7655No3: (No3) | pmet_HMR_7655 [cytosol] + 0.000347222 prot_Q96G61 [extracellular] -> myo-inositol-hexakisphosphate [cytosol] + Pi [cytosol] | several | - | NUDT11 | -
HMR_7656No1: (No1) | 7.30994e-06 prot_O43314 [extracellular] + pmet_HMR_7656 [cytosol] -> 1D-myo-inositol-bisdiphosphate-tetrakisphosphate [cytosol] + ADP [cytosol] | several | - | PPIP5K2 | -
HMR_7656No2: (No2) | 7.30994e-06 prot_Q6PFW1 [extracellular] + pmet_HMR_7656 [cytosol] -> 1D-myo-inositol-bisdiphosphate-tetrakisphosphate [cytosol] + ADP [cytosol] | several | - | PPIP5K1 | -
HMR_8813No1: (No1) | 0.000601055 prot_O14986 [extracellular] + pmet_HMR_8813 [cytosol] -> 1-phosphatidyl-1D-myo-inositol-3,4-bisphosphate [cytosol] + ADP [cytosol] | several | - | PIP5K1B | -
HMR_8813No2: (No2) | 0.000601055 prot_Q99755 [extracellular] + pmet_HMR_8813 [cytosol] -> 1-phosphatidyl-1D-myo-inositol-3,4-bisphosphate [cytosol] + ADP [cytosol] | several | - | PIP5K1A | -
HMR_8813No3: (No3) | 0.000601055 prot_Q5T9C9 [extracellular] + pmet_HMR_8813 [cytosol] -> 1-phosphatidyl-1D-myo-inositol-3,4-bisphosphate [cytosol] + ADP [cytosol] | several | - | PIP5KL1 | -
HMR_8813No4: (No4) | 0.000601055 prot_O60331 [extracellular] + pmet_HMR_8813 [cytosol] -> 1-phosphatidyl-1D-myo-inositol-3,4-bisphosphate [cytosol] + ADP [cytosol] | several | - | PIP5K1C | -
HMR_8815No1: (No1) | 0.000601055 prot_O14986 [extracellular] + pmet_HMR_8815 [cytosol] -> ADP [cytosol] + phosphatidylinositol-3,5-bisphosphate [cytosol] | several | - | PIP5K1B | -
HMR_8815No2: (No2) | 0.000601055 prot_Q99755 [extracellular] + pmet_HMR_8815 [cytosol] -> ADP [cytosol] + phosphatidylinositol-3,5-bisphosphate [cytosol] | several | - | PIP5K1A | -
HMR_8815No3: (No3) | 0.000601055 prot_Q5T9C9 [extracellular] + pmet_HMR_8815 [cytosol] -> ADP [cytosol] + phosphatidylinositol-3,5-bisphosphate [cytosol] | several | - | PIP5KL1 | -
HMR_8815No4: (No4) | 0.000601055 prot_O60331 [extracellular] + pmet_HMR_8815 [cytosol] -> ADP [cytosol] + phosphatidylinositol-3,5-bisphosphate [cytosol] | several | - | PIP5K1C | -
HMR_8822No1: (No1) | 3.20513e-07 prot_Q15147 [extracellular] + pmet_HMR_8822 [cytosol] -> 1,2-diacylglycerol-LD-TAG pool [cytosol] + 1D-myo-inositol-1,4-bisphosphate [cytosol] | several | - | PLCB4 | -
HMR_8822No2: (No2) | 3.20513e-07 prot_Q4KWH8 [extracellular] + pmet_HMR_8822 [cytosol] -> 1,2-diacylglycerol-LD-TAG pool [cytosol] + 1D-myo-inositol-1,4-bisphosphate [cytosol] | several | - | PLCH1 | -
HMR_8822No3: (No3) | 3.20513e-07 prot_Q9BRC7 [extracellular] + pmet_HMR_8822 [cytosol] -> 1,2-diacylglycerol-LD-TAG pool [cytosol] + 1D-myo-inositol-1,4-bisphosphate [cytosol] | several | - | PLCD4 | -
HMR_8822No4: (No4) | 3.20513e-07 prot_Q15111 [extracellular] + pmet_HMR_8822 [cytosol] -> 1,2-diacylglycerol-LD-TAG pool [cytosol] + 1D-myo-inositol-1,4-bisphosphate [cytosol] | several | - | PLCL1 | -
HMR_8822No5: (No5) | 3.20513e-07 prot_P19174 [extracellular] + pmet_HMR_8822 [cytosol] -> 1,2-diacylglycerol-LD-TAG pool [cytosol] + 1D-myo-inositol-1,4-bisphosphate [cytosol] | several | - | PLCG1 | -
HMR_8822No6: (No6) | 3.20513e-07 prot_Q00722 [extracellular] + pmet_HMR_8822 [cytosol] -> 1,2-diacylglycerol-LD-TAG pool [cytosol] + 1D-myo-inositol-1,4-bisphosphate [cytosol] | several | - | PLCB2 | -
HMR_8822No7: (No7) | 3.20513e-07 prot_Q9P212 [extracellular] + pmet_HMR_8822 [cytosol] -> 1,2-diacylglycerol-LD-TAG pool [cytosol] + 1D-myo-inositol-1,4-bisphosphate [cytosol] | several | - | PLCE1 | -
HMR_8822No8: (No8) | 3.20513e-07 prot_Q86YW0 [extracellular] + pmet_HMR_8822 [cytosol] -> 1,2-diacylglycerol-LD-TAG pool [cytosol] + 1D-myo-inositol-1,4-bisphosphate [cytosol] | several | - | PLCZ1 | -
HMR_8822No9: (No9) | 3.20513e-07 prot_O75038 [extracellular] + pmet_HMR_8822 [cytosol] -> 1,2-diacylglycerol-LD-TAG pool [cytosol] + 1D-myo-inositol-1,4-bisphosphate [cytosol] | several | - | PLCH2 | -
HMR_8822No10: (No10) | 3.20513e-07 prot_Q01970 [extracellular] + pmet_HMR_8822 [cytosol] -> 1,2-diacylglycerol-LD-TAG pool [cytosol] + 1D-myo-inositol-1,4-bisphosphate [cytosol] | several | - | PLCB3 | -
HMR_8822No11: (No11) | 3.20513e-07 prot_Q9UPR0 [extracellular] + pmet_HMR_8822 [cytosol] -> 1,2-diacylglycerol-LD-TAG pool [cytosol] + 1D-myo-inositol-1,4-bisphosphate [cytosol] | several | - | PLCL2 | -
HMR_8822No12: (No12) | 3.20513e-07 prot_Q8N3E9 [extracellular] + pmet_HMR_8822 [cytosol] -> 1,2-diacylglycerol-LD-TAG pool [cytosol] + 1D-myo-inositol-1,4-bisphosphate [cytosol] | several | - | PLCD3 | -
HMR_8822No13: (No13) | 3.20513e-07 prot_Q9NQ66 [extracellular] + pmet_HMR_8822 [cytosol] -> 1,2-diacylglycerol-LD-TAG pool [cytosol] + 1D-myo-inositol-1,4-bisphosphate [cytosol] | several | - | ENSG00000182621 | -
HMR_8822No14: (No14) | 3.20513e-07 prot_P51178 [extracellular] + pmet_HMR_8822 [cytosol] -> 1,2-diacylglycerol-LD-TAG pool [cytosol] + 1D-myo-inositol-1,4-bisphosphate [cytosol] | several | - | PLCD1 | -
HMR_8822No15: (No15) | 3.20513e-07 prot_P16885 [extracellular] + pmet_HMR_8822 [cytosol] -> 1,2-diacylglycerol-LD-TAG pool [cytosol] + 1D-myo-inositol-1,4-bisphosphate [cytosol] | several | - | ENSG00000197943 | -
HMR_8822No16: (No16) | 3.20513e-07 prot_Q0VAA5 [extracellular] + pmet_HMR_8822 [cytosol] -> 1,2-diacylglycerol-LD-TAG pool [cytosol] + 1D-myo-inositol-1,4-bisphosphate [cytosol] | several | - | PLCXD2 | -
HMR_8832No1: (No1) | 3.20513e-07 prot_Q15147 [extracellular] + pmet_HMR_8832 [cytosol] -> 1,2-diacylglycerol-LD-TAG pool [cytosol] + inositol-1-phosphate [cytosol] | several | - | PLCB4 | -
HMR_8832No2: (No2) | 3.20513e-07 prot_Q4KWH8 [extracellular] + pmet_HMR_8832 [cytosol] -> 1,2-diacylglycerol-LD-TAG pool [cytosol] + inositol-1-phosphate [cytosol] | several | - | PLCH1 | -
HMR_8832No3: (No3) | 3.20513e-07 prot_Q9BRC7 [extracellular] + pmet_HMR_8832 [cytosol] -> 1,2-diacylglycerol-LD-TAG pool [cytosol] + inositol-1-phosphate [cytosol] | several | - | PLCD4 | -
HMR_8832No4: (No4) | 3.20513e-07 prot_Q15111 [extracellular] + pmet_HMR_8832 [cytosol] -> 1,2-diacylglycerol-LD-TAG pool [cytosol] + inositol-1-phosphate [cytosol] | several | - | PLCL1 | -
HMR_8832No5: (No5) | 3.20513e-07 prot_P19174 [extracellular] + pmet_HMR_8832 [cytosol] -> 1,2-diacylglycerol-LD-TAG pool [cytosol] + inositol-1-phosphate [cytosol] | several | - | PLCG1 | -
HMR_8832No6: (No6) | 3.20513e-07 prot_Q00722 [extracellular] + pmet_HMR_8832 [cytosol] -> 1,2-diacylglycerol-LD-TAG pool [cytosol] + inositol-1-phosphate [cytosol] | several | - | PLCB2 | -
HMR_8832No7: (No7) | 3.20513e-07 prot_Q9P212 [extracellular] + pmet_HMR_8832 [cytosol] -> 1,2-diacylglycerol-LD-TAG pool [cytosol] + inositol-1-phosphate [cytosol] | several | - | PLCE1 | -
HMR_8832No8: (No8) | 3.20513e-07 prot_Q86YW0 [extracellular] + pmet_HMR_8832 [cytosol] -> 1,2-diacylglycerol-LD-TAG pool [cytosol] + inositol-1-phosphate [cytosol] | several | - | PLCZ1 | -
HMR_8832No9: (No9) | 3.20513e-07 prot_O75038 [extracellular] + pmet_HMR_8832 [cytosol] -> 1,2-diacylglycerol-LD-TAG pool [cytosol] + inositol-1-phosphate [cytosol] | several | - | PLCH2 | -
HMR_8832No10: (No10) | 3.20513e-07 prot_Q01970 [extracellular] + pmet_HMR_8832 [cytosol] -> 1,2-diacylglycerol-LD-TAG pool [cytosol] + inositol-1-phosphate [cytosol] | several | - | PLCB3 | -
HMR_8832No11: (No11) | 3.20513e-07 prot_Q9UPR0 [extracellular] + pmet_HMR_8832 [cytosol] -> 1,2-diacylglycerol-LD-TAG pool [cytosol] + inositol-1-phosphate [cytosol] | several | - | PLCL2 | -
HMR_8832No12: (No12) | 3.20513e-07 prot_Q8N3E9 [extracellular] + pmet_HMR_8832 [cytosol] -> 1,2-diacylglycerol-LD-TAG pool [cytosol] + inositol-1-phosphate [cytosol] | several | - | PLCD3 | -
HMR_8832No13: (No13) | 3.20513e-07 prot_Q9NQ66 [extracellular] + pmet_HMR_8832 [cytosol] -> 1,2-diacylglycerol-LD-TAG pool [cytosol] + inositol-1-phosphate [cytosol] | several | - | ENSG00000182621 | -
HMR_8832No14: (No14) | 3.20513e-07 prot_P51178 [extracellular] + pmet_HMR_8832 [cytosol] -> 1,2-diacylglycerol-LD-TAG pool [cytosol] + inositol-1-phosphate [cytosol] | several | - | PLCD1 | -
HMR_8832No15: (No15) | 3.20513e-07 prot_P16885 [extracellular] + pmet_HMR_8832 [cytosol] -> 1,2-diacylglycerol-LD-TAG pool [cytosol] + inositol-1-phosphate [cytosol] | several | - | ENSG00000197943 | -
HMR_8832No16: (No16) | 3.20513e-07 prot_Q0VAA5 [extracellular] + pmet_HMR_8832 [cytosol] -> 1,2-diacylglycerol-LD-TAG pool [cytosol] + inositol-1-phosphate [cytosol] | several | - | PLCXD2 | -
HMR_8835No1: (No1) | 0.00925926 prot_Q9UHH9 [extracellular] + pmet_HMR_8835 [cytosol] -> 1D-myo-inositol-1,3,4,5,6-pentakisphosphate [cytosol] + Pi [cytosol] + PPi [cytosol] | several | - | IP6K2 | -
HMR_8835No2: (No2) | 7.30994e-06 prot_O43314 [extracellular] + pmet_HMR_8835 [cytosol] -> 1D-myo-inositol-1,3,4,5,6-pentakisphosphate [cytosol] + Pi [cytosol] + PPi [cytosol] | several | - | PPIP5K2 | -
HMR_8835No3: (No3) | 0.00925926 prot_Q96PC2 [extracellular] + pmet_HMR_8835 [cytosol] -> 1D-myo-inositol-1,3,4,5,6-pentakisphosphate [cytosol] + Pi [cytosol] + PPi [cytosol] | several | - | IP6K3 | -
HMR_8835No4: (No4) | 7.30994e-06 prot_Q6PFW1 [extracellular] + pmet_HMR_8835 [cytosol] -> 1D-myo-inositol-1,3,4,5,6-pentakisphosphate [cytosol] + Pi [cytosol] + PPi [cytosol] | several | - | PPIP5K1 | -
HMR_8835No5: (No5) | 0.00925926 prot_Q92551 [extracellular] + pmet_HMR_8835 [cytosol] -> 1D-myo-inositol-1,3,4,5,6-pentakisphosphate [cytosol] + Pi [cytosol] + PPi [cytosol] | several | - | IP6K1 | -
HMR_8836No1: (No1) | 0.00925926 prot_Q9UHH9 [extracellular] + pmet_HMR_8836 [nucleus] -> 1D-myo-inositol-1,3,4,5,6-pentakisphosphate [nucleus] + Pi [nucleus] + PPi [nucleus] | several | - | IP6K2 | -
HMR_8836No2: (No2) | 7.30994e-06 prot_O43314 [extracellular] + pmet_HMR_8836 [nucleus] -> 1D-myo-inositol-1,3,4,5,6-pentakisphosphate [nucleus] + Pi [nucleus] + PPi [nucleus] | several | - | PPIP5K2 | -
HMR_8836No3: (No3) | 0.00925926 prot_Q96PC2 [extracellular] + pmet_HMR_8836 [nucleus] -> 1D-myo-inositol-1,3,4,5,6-pentakisphosphate [nucleus] + Pi [nucleus] + PPi [nucleus] | several | - | IP6K3 | -
HMR_8836No4: (No4) | 7.30994e-06 prot_Q6PFW1 [extracellular] + pmet_HMR_8836 [nucleus] -> 1D-myo-inositol-1,3,4,5,6-pentakisphosphate [nucleus] + Pi [nucleus] + PPi [nucleus] | several | - | PPIP5K1 | -
HMR_8836No5: (No5) | 0.00925926 prot_Q92551 [extracellular] + pmet_HMR_8836 [nucleus] -> 1D-myo-inositol-1,3,4,5,6-pentakisphosphate [nucleus] + Pi [nucleus] + PPi [nucleus] | several | - | IP6K1 | -
HMR_3923No1: (No1) | 4.83933e-07 prot_P09622 [extracellular] + pmet_HMR_3923 [mitochondria] -> 5,10-methylene-THF [mitochondria] + CO2 [mitochondria] + H+ [mitochondria] + NADH [mitochondria] + NH3 [mitochondria] | several | - | DLD | -
HMR_3923No2: (No2) | 4.83933e-07 prot_P23434 [extracellular] + pmet_HMR_3923 [mitochondria] -> 5,10-methylene-THF [mitochondria] + CO2 [mitochondria] + H+ [mitochondria] + NADH [mitochondria] + NH3 [mitochondria] | several | - | GCSH | -
HMR_3923No3: (No3) | 1.32908e-05 prot_P48728 [extracellular] + pmet_HMR_3923 [mitochondria] -> 5,10-methylene-THF [mitochondria] + CO2 [mitochondria] + H+ [mitochondria] + NADH [mitochondria] + NH3 [mitochondria] | several | - | AMT | -
HMR_3923No4: (No4) | 4.56871e-05 prot_P23378 [extracellular] + pmet_HMR_3923 [mitochondria] -> 5,10-methylene-THF [mitochondria] + CO2 [mitochondria] + H+ [mitochondria] + NADH [mitochondria] + NH3 [mitochondria] | several | - | GLDC | -
HMR_4332No1: (No1) | pmet_HMR_4332 [cytosol] + 5.44662e-06 prot_Q86XF0 [extracellular] -> NAD+ [cytosol] + THF [cytosol] | several | - | DHFR2 | -
HMR_4332No2: (No2) | pmet_HMR_4332 [cytosol] + 5.44662e-06 prot_P00374 [extracellular] -> NAD+ [cytosol] + THF [cytosol] | several | - | DHFR | -
HMR_4333No1: (No1) | 5.44662e-06 prot_Q86XF0 [extracellular] + pmet_HMR_4333 [cytosol] -> NADP+ [cytosol] + THF [cytosol] | several | - | DHFR2 | -
HMR_4333No2: (No2) | 5.44662e-06 prot_P00374 [extracellular] + pmet_HMR_4333 [cytosol] -> NADP+ [cytosol] + THF [cytosol] | several | - | DHFR | -
HMR_4335No1: (No1) | 5.44662e-06 prot_Q86XF0 [extracellular] + pmet_HMR_4335 [mitochondria] -> NADP+ [mitochondria] + THF [mitochondria] | several | - | DHFR2 | -
HMR_4335No2: (No2) | 5.44662e-06 prot_P00374 [extracellular] + pmet_HMR_4335 [mitochondria] -> NADP+ [mitochondria] + THF [mitochondria] | several | - | DHFR | -
HMR_4336No1: (No1) | pmet_HMR_4336 [cytosol] + 0.000277778 prot_Q3SY69 [extracellular] -> CO2 [cytosol] + H+ [cytosol] + NADPH [cytosol] + THF [cytosol] | several | - | ALDH1L2 | -
HMR_4336No2: (No2) | pmet_HMR_4336 [cytosol] + 0.000277778 prot_O75891 [extracellular] -> CO2 [cytosol] + H+ [cytosol] + NADPH [cytosol] + THF [cytosol] | several | - | ALDH1L1 | -
HMR_4340No1: (No1) | pmet_HMR_4340 [mitochondria] + 2.07297e-06 prot_P13995 [extracellular] -> 10-formyl-THF [mitochondria] + ADP [mitochondria] + Pi [mitochondria] | several | - | MTHFD2 | -
HMR_4340No2: (No2) | pmet_HMR_4340 [mitochondria] + 4.56871e-05 prot_Q6UB35 [extracellular] -> 10-formyl-THF [mitochondria] + ADP [mitochondria] + Pi [mitochondria] | several | - | MTHFD1L | -
HMR_4340No3: (No3) | pmet_HMR_4340 [mitochondria] + 2.07297e-06 prot_Q9H903 [extracellular] -> 10-formyl-THF [mitochondria] + ADP [mitochondria] + Pi [mitochondria] | several | - | MTHFD2L | -
HMR_4440No1: (No1) | 2.07297e-06 prot_P13995 [extracellular] + pmet_HMR_4440 [mitochondria] -> 5,10-methylene-THF [mitochondria] + NAD+ [mitochondria] | several | - | MTHFD2 | -
HMR_4440No2: (No2) | pmet_HMR_4440 [mitochondria] + 2.07297e-06 prot_Q8WWY3 [extracellular] -> 5,10-methylene-THF [mitochondria] + NAD+ [mitochondria] | several | - | PRPF31 | -
HMR_4440No3: (No3) | 2.07297e-06 prot_Q9H903 [extracellular] + pmet_HMR_4440 [mitochondria] -> 5,10-methylene-THF [mitochondria] + NAD+ [mitochondria] | several | - | MTHFD2L | -
HMR_4505No1: (No1) | 2.07297e-06 prot_P13995 [extracellular] + pmet_HMR_4505 [mitochondria] -> 5,10-methenyl-THF [mitochondria] + H2O [mitochondria] | several | - | MTHFD2 | -
HMR_4505No2: (No2) | 1.73611e-05 prot_Q6UB35 [extracellular] + pmet_HMR_4505 [mitochondria] -> 5,10-methenyl-THF [mitochondria] + H2O [mitochondria] | several | - | MTHFD1L | -
HMR_4505No3: (No3) | 2.07297e-06 prot_Q9H903 [extracellular] + pmet_HMR_4505 [mitochondria] -> 5,10-methenyl-THF [mitochondria] + H2O [mitochondria] | several | - | MTHFD2L | -
HMR_4654No1: (No1) | 0.000257202 prot_Q86XF0 [extracellular] + pmet_HMR_4654 [cytosol] -> dihydrofolate [cytosol] + NAD+ [cytosol] | several | - | DHFR2 | -
HMR_4654No2: (No2) | 0.000257202 prot_P00374 [extracellular] + pmet_HMR_4654 [cytosol] -> dihydrofolate [cytosol] + NAD+ [cytosol] | several | - | DHFR | -
HMR_4655No1: (No1) | 5.44662e-06 prot_Q86XF0 [extracellular] + pmet_HMR_4655 [cytosol] -> dihydrofolate [cytosol] + NADP+ [cytosol] | several | - | DHFR2 | -
HMR_4655No2: (No2) | 5.44662e-06 prot_P00374 [extracellular] + pmet_HMR_4655 [cytosol] -> dihydrofolate [cytosol] + NADP+ [cytosol] | several | - | DHFR | -
HMR_4656No1: (No1) | 5.44662e-06 prot_Q86XF0 [extracellular] + pmet_HMR_4656 [mitochondria] -> dihydrofolate [mitochondria] + NADP+ [mitochondria] | several | - | DHFR2 | -
HMR_4656No2: (No2) | 5.44662e-06 prot_P00374 [extracellular] + pmet_HMR_4656 [mitochondria] -> dihydrofolate [mitochondria] + NADP+ [mitochondria] | several | - | DHFR | -
HMR_8758No1: (No1) | 0.000277778 prot_Q3SY69 [extracellular] + pmet_HMR_8758 [cytosol] -> CO2 [cytosol] + H+ [cytosol] + NADH [cytosol] | several | - | ALDH1L2 | -
HMR_8758No2: (No2) | 0.000277778 prot_O75891 [extracellular] + pmet_HMR_8758 [cytosol] -> CO2 [cytosol] + H+ [cytosol] + NADH [cytosol] | several | - | ALDH1L1 | -
HMR_4539No1: (No1) | pmet_HMR_4539 [cytosol] + 1.15741e-05 prot_Q9H0N5 [extracellular] -> H2O [cytosol] + O2-4a-cyclic-tetrahydrobiopterin [cytosol] | several | - | PCBD2 | -
HMR_4539No2: (No2) | pmet_HMR_4539 [cytosol] + 1.15741e-05 prot_P61457 [extracellular] -> H2O [cytosol] + O2-4a-cyclic-tetrahydrobiopterin [cytosol] | several | - | PCBD1 | -
HMR_4540No1: (No1) | 1.15741e-05 prot_Q9H0N5 [extracellular] + pmet_HMR_4540 [nucleus] -> H2O [nucleus] + O2-4a-cyclic-tetrahydrobiopterin [nucleus] | several | - | PCBD2 | -
HMR_4540No2: (No2) | 1.15741e-05 prot_P61457 [extracellular] + pmet_HMR_4540 [nucleus] -> H2O [nucleus] + O2-4a-cyclic-tetrahydrobiopterin [nucleus] | several | - | PCBD1 | -
HMR_4541No1: (No1) | 1.15741e-05 prot_Q9H0N5 [extracellular] + pmet_HMR_4541 [cytosol] -> quinonoid dihydrobiopterin [cytosol] | several | - | PCBD2 | -
HMR_4541No2: (No2) | 1.15741e-05 prot_P61457 [extracellular] + pmet_HMR_4541 [cytosol] -> quinonoid dihydrobiopterin [cytosol] | several | - | PCBD1 | -
HMR_4542No1: (No1) | 1.15741e-05 prot_Q9H0N5 [extracellular] + pmet_HMR_4542 [nucleus] -> quinonoid dihydrobiopterin [nucleus] | several | - | PCBD2 | -
HMR_4542No2: (No2) | 1.15741e-05 prot_P61457 [extracellular] + pmet_HMR_4542 [nucleus] -> quinonoid dihydrobiopterin [nucleus] | several | - | PCBD1 | -
HMR_4543No1: (No1) | 1.15741e-05 prot_Q9H0N5 [extracellular] + pmet_HMR_4543 [cytosol] -> H2O [cytosol] + quinonoid dihydrobiopterin [cytosol] | several | - | PCBD2 | -
HMR_4543No2: (No2) | 1.15741e-05 prot_P61457 [extracellular] + pmet_HMR_4543 [cytosol] -> H2O [cytosol] + quinonoid dihydrobiopterin [cytosol] | several | - | PCBD1 | -
HMR_4544No1: (No1) | 1.15741e-05 prot_Q9H0N5 [extracellular] + pmet_HMR_4544 [nucleus] -> H2O [nucleus] + quinonoid dihydrobiopterin [nucleus] | several | - | PCBD2 | -
HMR_4544No2: (No2) | 1.15741e-05 prot_P61457 [extracellular] + pmet_HMR_4544 [nucleus] -> H2O [nucleus] + quinonoid dihydrobiopterin [nucleus] | several | - | PCBD1 | -
HMR_4816No1: (No1) | 2.86074e-07 prot_P05186 [extracellular] + pmet_HMR_4816 [cytosol] -> dihydroneopterin [cytosol] + 3 Pi [cytosol] | several | - | ALPL | -
HMR_4816No2: (No2) | 2.86074e-07 prot_P05187 [extracellular] + pmet_HMR_4816 [cytosol] -> dihydroneopterin [cytosol] + 3 Pi [cytosol] | several | - | ALPP | -
HMR_4816No3: (No3) | 2.86074e-07 prot_P10696 [extracellular] + pmet_HMR_4816 [cytosol] -> dihydroneopterin [cytosol] + 3 Pi [cytosol] | several | - | ALPG | -
HMR_4816No4: (No4) | 2.86074e-07 prot_P09923 [extracellular] + pmet_HMR_4816 [cytosol] -> dihydroneopterin [cytosol] + 3 Pi [cytosol] | several | - | ALPI | -
HMR_8538No1: (No1) | 1.15741e-05 prot_Q9H0N5 [extracellular] + pmet_HMR_8538 [cytosol] -> dihydrobiopterin [cytosol] + H2O [cytosol] | several | - | PCBD2 | -
HMR_8538No2: (No2) | 1.15741e-05 prot_P61457 [extracellular] + pmet_HMR_8538 [cytosol] -> dihydrobiopterin [cytosol] + H2O [cytosol] | several | - | PCBD1 | -
HMR_8349No1: (No1) | 7.93651e-05 prot_P51648 [extracellular] + pmet_HMR_8349 [cytosol] -> D-glucarate [cytosol] + H+ [cytosol] + NADH [cytosol] | several | - | ALDH3A2 | -
HMR_8349No2: (No2) | 7.93651e-05 prot_P05091 [extracellular] + pmet_HMR_8349 [cytosol] -> D-glucarate [cytosol] + H+ [cytosol] + NADH [cytosol] | several | - | ALDH2 | -
HMR_8349No3: (No3) | 7.93651e-05 prot_P30837 [extracellular] + pmet_HMR_8349 [cytosol] -> D-glucarate [cytosol] + H+ [cytosol] + NADH [cytosol] | several | - | ALDH1B1 | -
HMR_8349No4: (No4) | 7.93651e-05 prot_P49189 [extracellular] + pmet_HMR_8349 [cytosol] -> D-glucarate [cytosol] + H+ [cytosol] + NADH [cytosol] | several | - | ALDH9A1 | -
HMR_8349No5: (No5) | 7.93651e-05 prot_P49419 [extracellular] + pmet_HMR_8349 [cytosol] -> D-glucarate [cytosol] + H+ [cytosol] + NADH [cytosol] | several | - | ALDH7A1 | -
HMR_4657No1: (No1) | 0.000301932 prot_P13196 [extracellular] + pmet_HMR_4657 [mitochondria] -> 5-aminolevulinate [mitochondria] + CO2 [mitochondria] | several | - | ALAS1 | -
HMR_4657No2: (No2) | 0.000301932 prot_P22557 [extracellular] + pmet_HMR_4657 [mitochondria] -> 5-aminolevulinate [mitochondria] + CO2 [mitochondria] | several | - | ALAS2 | -
HMR_4657No3: (No3) | 0.000301932 prot_Q9UBL6 [extracellular] + pmet_HMR_4657 [mitochondria] -> 5-aminolevulinate [mitochondria] + CO2 [mitochondria] | several | - | CPNE7 | -
HMR_4763No1: (No1) | pmet_HMR_4763 [cytosol] + 0.00647689 prot_P09601 [extracellular] -> biliverdin [cytosol] + CO [cytosol] + FAD [cytosol] + Fe3+ [cytosol] + globin [cytosol] + 3 H2O [cytosol] | several | - | HMOX1 | -
HMR_4763No2: (No2) | pmet_HMR_4763 [cytosol] + 0.00647689 prot_P30519 [extracellular] -> biliverdin [cytosol] + CO [cytosol] + FAD [cytosol] + Fe3+ [cytosol] + globin [cytosol] + 3 H2O [cytosol] | several | - | HMOX2 | -
HMR_4764No1: (No1) | pmet_HMR_4764 [cytosol] + 2.93015e-06 prot_P30043 [extracellular] -> bilirubin [cytosol] + NAD+ [cytosol] | several | - | BLVRB | -
HMR_4764No2: (No2) | pmet_HMR_4764 [cytosol] + 2.93015e-06 prot_P53004 [extracellular] -> bilirubin [cytosol] + NAD+ [cytosol] | several | - | BLVRA | -
HMR_8634No1: (No1) | 2.93015e-06 prot_P30043 [extracellular] + pmet_HMR_8634 [cytosol] -> bilirubin [cytosol] + NADP+ [cytosol] | several | - | BLVRB | -
HMR_8634No2: (No2) | 2.93015e-06 prot_P53004 [extracellular] + pmet_HMR_8634 [cytosol] -> bilirubin [cytosol] + NADP+ [cytosol] | several | - | BLVRA | -
HMR_6630No1: (No1) | pmet_HMR_6630 [cytosol] + 0.154321 prot_Q8TC12 [extracellular] -> H+ [cytosol] + NADPH [cytosol] + retinal [cytosol] | several | - | RDH11 | -
HMR_6630No2: (No2) | pmet_HMR_6630 [cytosol] + 1.10668e-06 prot_Q9BPW9 [extracellular] -> H+ [cytosol] + NADPH [cytosol] + retinal [cytosol] | several | - | DHRS9 | -
HMR_6630No3: (No3) | 0.154321 prot_Q8IZV5 [extracellular] + pmet_HMR_6630 [cytosol] -> H+ [cytosol] + NADPH [cytosol] + retinal [cytosol] | several | - | RDH10 | -
HMR_6630No4: (No4) | 1.10668e-06 prot_Q96NR8 [extracellular] + pmet_HMR_6630 [cytosol] -> H+ [cytosol] + NADPH [cytosol] + retinal [cytosol] | several | - | RDH12 | -
HMR_6630No5: (No5) | pmet_HMR_6630 [cytosol] + 0.154321 prot_O75911 [extracellular] -> H+ [cytosol] + NADPH [cytosol] + retinal [cytosol] | several | - | DHRS3 | -
HMR_6631No1: (No1) | 0.000981547 prot_O14756 [extracellular] + pmet_HMR_6631 [cytosol] -> H+ [cytosol] + NADH [cytosol] + retinal [cytosol] | several | - | HSD17B6 | -
HMR_6631No2: (No2) | pmet_HMR_6631 [cytosol] + 2.24014e-09 prot_Q92781 [extracellular] -> H+ [cytosol] + NADH [cytosol] + retinal [cytosol] | several | - | RDH5 | -
HMR_6631No3: (No3) | 0.00649773 prot_Q8IWW8 [extracellular] + pmet_HMR_6631 [cytosol] -> H+ [cytosol] + NADH [cytosol] + retinal [cytosol] | several | - | ADHFE1 | -
HMR_6631No4: (No4) | 0.0138889 prot_Q8N3Y7 [extracellular] + pmet_HMR_6631 [cytosol] -> H+ [cytosol] + NADH [cytosol] + retinal [cytosol] | several | - | SDR16C5 | -
HMR_6631No5: (No5) | 0.000387417 prot_P28332 [extracellular] + pmet_HMR_6631 [cytosol] -> H+ [cytosol] + NADH [cytosol] + retinal [cytosol] | several | - | ADH6 | -
HMR_6631No6: (No6) | 0.000387417 prot_P07327 [extracellular] + pmet_HMR_6631 [cytosol] -> H+ [cytosol] + NADH [cytosol] + retinal [cytosol] | several | - | ADH1A | -
HMR_6631No7: (No7) | 0.000387417 prot_P40394 [extracellular] + pmet_HMR_6631 [cytosol] -> H+ [cytosol] + NADH [cytosol] + retinal [cytosol] | several | - | ADH7 | -
HMR_6631No8: (No8) | 0.000387417 prot_P00325 [extracellular] + pmet_HMR_6631 [cytosol] -> H+ [cytosol] + NADH [cytosol] + retinal [cytosol] | several | - | ADH1B | -
HMR_6631No9: (No9) | 1.52877e-07 prot_P11766 [extracellular] + pmet_HMR_6631 [cytosol] -> H+ [cytosol] + NADH [cytosol] + retinal [cytosol] | several | - | ADH5 | -
HMR_6631No10: (No10) | 0.000387417 prot_P08319 [extracellular] + pmet_HMR_6631 [cytosol] -> H+ [cytosol] + NADH [cytosol] + retinal [cytosol] | several | - | ADH4 | -